One subsystem of reduced_model_S3 (LewisLabUCSD/iCHO3K), a genome-scale metabolic model of an organism or community that the file does not name: 1428 reactions and 131 genes (part 3 of 8).

369. Enoyl Coenzyme A Hydratase
   h2o + 2,6-dimethyl-trans-2-heptenoyl coenzyme a ⇌ 3(s)-hydroxy-2(s),6-dimethyl-heptanoyl coenzyme a  (mitochondrion)
   Genes: Echs1 or Hadha or Ehhadh

370. 3-Hydroxyacyl Coenzyme A Dehydrogenase
   NAD+ + 3(s)-hydroxy-2(s),6-dimethyl-heptanoyl coenzyme a ⇌ H+ + NADH + 3-oxo-(2s)-methylisocapryloyl coenzyme a  (mitochondrion)
   Genes: Hadha or Ehhadh or Hadh or Hsd17b10 or Hadhb

371. 3-Hydroxyacyl Coenzyme A Dehydrogenase
   NAD+ + 3(s)-hydroxy-4(r),8-dimethyl-nonanoyl coenzyme a ⇌ H+ + NADH + 3-oxo-4(r),8-dimethyl-nonanoyl-coa  (mitochondrion)
   Genes: Hadha or Ehhadh or Hadh or Hsd17b10 or Hadhb

372. RE3184M
   FAD + 4,8 dimethylnonanoyl-coa ⇌ FADH2 + 4(r),8-dimethyl-trans-2-nonenoyl coenzyme a  (mitochondrion)
   Genes: Acadm or Acadl or Acadsb or Acad11

373. Enoyl Coenzyme A Hydratase
   h2o + 4(r),8-dimethyl-trans-2-nonenoyl coenzyme a ⇌ 3(s)-hydroxy-4(r),8-dimethyl-nonanoyl coenzyme a  (mitochondrion)
   Genes: Echs1 or Hadha or Ehhadh

374. Beta oxidation of long chain fatty acid
   h2o + CoA + NAD+ + FAD + 4,8 dimethylnonanoyl-coa → acetyl-coa + H+ + NADH + FADH2 + 2,6 dimethylheptanoyl-coa  (mitochondrion)
   Genes: Acadm or Acadl or (Acadvl and Hadha and Hadhb and Decr1 and Eci1) or LOC100773350 or Eci2

375. Medium-Chain Acyl Coenzyme A Dehydrogenase
   FAD + 4,8 dimethylnonanoyl-coa → 2 H+ + FADH2 + 4(r),8-dimethyl-trans-2-nonenoyl coenzyme a  (mitochondrion)
   Genes: Acadl or Acadm

376. carnitine O-palmitoyltransferase
   l-carnitine + eicosatetranoyl coenzyme a ⇌ CoA + eicosatetranoyl carnitine  (cytosol)
   Genes: Cpt1c or Cpt1b or Cpt1a

377. transport into the mitochondria (carnitine)
   eicosatetranoyl carnitine [cytosol] → eicosatetranoyl carnitine [mitochondrion]
   Genes: Slc25a20

378. carnitine fatty-acyl transferase (eicosatetranoyl carnitine)
   CoA + eicosatetranoyl carnitine → l-carnitine + eicosatetranoyl coenzyme a  (mitochondrion)
   Genes: Cpt2

379. acyl-CoA dehydrogenase (n-3,C20:4)
   FAD + eicosatetranoyl coenzyme a → FADH2 + eicosa-2e,8z,11z,14z,17z-pentaenoyl-coa  (mitochondrion)
   Genes: Acadvl

380. 3-hydroxyacyl-CoA dehydratase (n-3,C20:4)
   h2o + eicosa-2e,8z,11z,14z,17z-pentaenoyl-coa ⇌ 3(s)-hydroxy-all-cis-8,11,14,17-eicosatetraenoyl-coa  (mitochondrion)
   Genes: Hadha

381. 3-hydroxyacyl-CoA dehydrogenase (n-3,C20:4)
   NAD+ + 3(s)-hydroxy-all-cis-8,11,14,17-eicosatetraenoyl-coa → H+ + NADH + 3-oxo-eicosa-8,11,14,17-all-cis-tetraenoyl-coa  (mitochondrion)
   Genes: Hadha

382. acetyl-CoA C-acyltransferase (n-3,C20:4)
   CoA + 3-oxo-eicosa-8,11,14,17-all-cis-tetraenoyl-coa → acetyl-coa + stearidonyl coenzyme a  (mitochondrion)
   Genes: Acaa2 or Hadhb

383. Beta Oxidation Fatty Acid
   h2o + CoA + NAD+ + FAD + eicosatetranoyl coenzyme a → acetyl-coa + H+ + NADH + FADH2 + stearidonyl coenzyme a  (mitochondrion)
   Genes: (Acadvl or Acadl) and Hadha and Hadhb

384. Enoyl Coenzyme A Hydratase
   9 h2o + 9 CoA + 9 NAD+ + 5 FAD + eicosatetranoyl coenzyme a → 10 acetyl-coa + 9 H+ + 9 NADH + 5 FADH2  (mitochondrion)
   Genes: Hsd17b10 or Acadvl or Acadl or Acadm or Echs1 or Hadhb or Acaa2 or Acad9

385. Succ->C4Dcc
   l-carnitine + succinyl coenzyme a ⇌ CoA + succinyl carnitine  (cytosol)
   Genes: Cpt1a or Cpt1b or Cpt1c

386. carnitine O-palmitoyltransferase
   l-carnitine + hexacosanoyl coa n c260coa c47h82n7o17p3s ⇌ CoA + hexacosanoyl carnitine  (cytosol)
   Genes: Cpt1c or Cpt1b or Cpt1a

387. transport into the mitochondria (carnitine)
   hexacosanoyl carnitine [cytosol] → hexacosanoyl carnitine [mitochondrion]
   Genes: Slc25a20

388. carnitine transferase
   CoA + hexacosanoyl carnitine → l-carnitine + hexacosanoyl-coa (n-c26:0coa)  (mitochondrion)
   Genes: Cpt2

389. Carnitine O-Palmitoyltransferase
   CoA + tridecanoylcarnitine ⇌ l-carnitine + tridecanoyl coenzyme a  (cytosol)
   Genes: Cpt1a or Cpt1c or Cpt1b

390. Carnitine O-Palmitoyltransferase
   CoA + tetradecanoylcarnitine ⇌ l-carnitine + tetradecanoyl-coa (n-c14:0coa)  (cytosol)
   Genes: Cpt1a or Cpt1c or Cpt1b

391. Carnitine O-Palmitoyltransferase
   2 H+ + l-carnitine + 9e-tetradecenoyl coenzyme a ⇌ CoA + tetradecanoylcarnitine  (cytosol)
   Genes: Cpt1a or Cpt1c or Cpt1b

392. Production of Myristoylcarnitine
   l-carnitine + tetradecanoyl-coa (n-c14:0coa) ⇌ CoA + tetradecanoylcarnitine  (cytosol)
   Genes: Cpt1b or Cpt1a or Cpt1c or Cpt2

393. transport into the mitochondria (carnitine)
   tetradecanoylcarnitine [cytosol] → tetradecanoylcarnitine [mitochondrion]
   Genes: Slc25a20

394. Carnitine O-Palmitoyltransferase
   l-carnitine + cis-7-tetradecenoyl-CoA ⇌ CoA + tetradecenoylcarnitine(7)  (cytosol)
   Genes: Cpt1a or Cpt1c or Cpt1b

395. Carnitine O-Palmitoyltransferase
   l-carnitine + (5Z)-tetradecenoyl-CoA(4-) ⇌ CoA + tetradecenoylcarnitine(9)  (cytosol)
   Genes: Cpt1a or Cpt1c or Cpt1b

396. Carnitine O-Palmitoyltransferase
   CoA + Vaccenyl carnitine ⇌ l-carnitine + cis-vaccenoyl CoA  (cytosol)
   Genes: Cpt1a or Cpt1c or Cpt1b

397. Carnitine O-Palmitoyltransferase
   l-carnitine + (7Z)-octadecenoyl-CoA ⇌ CoA + octadecenoylcarnitine(11)  (cytosol)
   Genes: Cpt1a or Cpt1c or Cpt1b

398. Carnitine O-Palmitoyltransferase
   CoA + nonadecanoylcarnitine ⇌ l-carnitine + nonadecanoyl coenzyme a  (cytosol)
   Genes: Cpt1a or Cpt1c or Cpt1b

399. Long-Chain-Fatty-Acid Coenzyme A Ligase
   atp c10h12n5o13p3 + CoA + nonadecanoic acid ⇌ amp c10h12n5o7p + diphosphate + nonadecanoyl coenzyme a  (cytosol)
   Genes: Acsl4 or Acsbg1 or Acsl3 or Acsbg2 or Slc27a2 or Acsl1 or Acsl6 or Acsl5

400. Palmitoyl Coenzyme A Hydrolase
   h2o + nonadecanoyl coenzyme a → H+ + CoA + nonadecanoic acid  (cytosol)
   Genes: LOC100753222 or LOC100753824 or Acot7 or Baat or LOC100756541 or Them5 or Them4 or LOC100772859 or LOC100773433 or LOC118238884

401. Very-Long-Chain 3-Oxoacyl Coenzyme A Synthase
   H+ + malonyl coa c24h33n7o19p3s + nonadecanoyl coenzyme a → co2 + CoA + 3-oxoheneicosanoyl coenzyme a  (cytosol)
   Genes: Elovl5 or Elovl1 or Elovl4 or Elovl3 or Elovl7 or LOC100763438 or Elovl2

402. Very-Long-Chain 3-Oxoacyl Coenzyme A Reductase
   H+ + NADPH + 3-oxoheneicosanoyl coenzyme a → NADP+ + 3-hydroxyheneicosanoyl coenzyme a  (cytosol)
   Genes: Hsd17b12

403. Very-Long-Chain (3R)-3-Hydroxyacyl Coenzyme A Dehydratase
   3-hydroxyheneicosanoyl coenzyme a → h2o + (2e)-heneicosenoyl coenzyme a  (cytosol)
   Genes: Hacd3 or Higd2a or Hacd1 or Hacd4 or Hacd2

404. Very-Long-Chain Enoyl Coenzyme A Reductase
   H+ + NADPH + (2e)-heneicosenoyl coenzyme a → NADP+ + heneicosanoyl coenzyme a  (cytosol)
   Genes: Tecr or Tecrl

405. Long-Chain-Fatty-Acid Coenzyme A Ligase
   atp c10h12n5o13p3 + CoA + heneicosanoic acid ⇌ amp c10h12n5o7p + diphosphate + heneicosanoyl coenzyme a  (cytosol)
   Genes: Acsl4 or Acsbg1 or Acsl3 or Acsbg2 or Slc27a2 or Acsl1 or Acsl6 or Acsl5

406. Palmitoyl Coenzyme A Hydrolase
   h2o + heneicosanoyl coenzyme a → H+ + CoA + heneicosanoic acid  (cytosol)
   Genes: LOC100753222 or LOC100753824 or Acot7 or Baat or LOC100756541 or Them5 or Them4 or LOC100772859 or LOC100773433 or LOC118238884

407. Carnitine O-Palmitoyltransferase
   CoA + heneicosanoylcarnitine ⇌ l-carnitine + heneicosanoyl coenzyme a  (cytosol)
   Genes: Cpt1a or Cpt1c or Cpt1b

408. Carnitine O-Palmitoyltransferase
   l-carnitine + 13z-eicosenoyl coenzyme a ⇌ CoA + eicosenoylcarnitine(7)  (cytosol)
   Genes: Cpt1a or Cpt1c or Cpt1b

409. Carnitine O-Palmitoyltransferase
   l-carnitine + 11-cis-eicosenoyl-coa ⇌ CoA + eicosenoylcarnitine(9)  (cytosol)
   Genes: Cpt1a or Cpt1c or Cpt1b

410. Carnitine O-Palmitoyltransferase
   l-carnitine + 9z-eicosenoyl coenzyme a ⇌ CoA + eicosenoylcarnitine(11)  (cytosol)
   Genes: Cpt1a or Cpt1c or Cpt1b

411. Carnitine O-Palmitoyltransferase
   l-carnitine + 8z,11z-eicosadienoyl coenzyme a ⇌ CoA + 8z,11z-eicosadienoylcarnitine  (cytosol)
   Genes: Cpt1a or Cpt1c or Cpt1b

412. Carnitine O-Palmitoyltransferase
   l-carnitine + 5z,8z,11z-eicosatrienoyl coenzyme a ⇌ CoA + 5z,8z,11z-eicosatrienoylcarnitine  (cytosol)
   Genes: Cpt1a or Cpt1c or Cpt1b

413. Carnitine O-Palmitoyltransferase
   CoA + docosanoylcarnitine ⇌ l-carnitine + docosanoyl coenzyme a  (cytosol)
   Genes: Cpt1a or Cpt1c or Cpt1b

414. Carnitine O-Palmitoyltransferase
   l-carnitine + Docosenoyl-CoA ⇌ CoA + docosenoylcarnitine  (cytosol)
   Genes: Cpt1a or Cpt1c or Cpt1b

415. Carnitine O-Palmitoyltransferase
   l-carnitine + 11z-docosenoyl coenzyme a ⇌ CoA + docosenoylcarnitine(11)  (cytosol)
   Genes: Cpt1a or Cpt1c or Cpt1b

416. Carnitine O-Palmitoyltransferase
   CoA + octadecatrienoylcarnitine ⇌ l-carnitine + (9Z,12Z,15Z-Octadecatrienoyl) coenzyme A  (cytosol)
   Genes: Cpt1a or Cpt1c or Cpt1b

417. Carnitine O-Palmitoyltransferase
   l-carnitine + 11z,14z,17z-eicosatrienoyl coenzyme a ⇌ CoA + 11z,14z,17z-eicosatrienoylcarnitine  (cytosol)
   Genes: Cpt1a or Cpt1c or Cpt1b

418. Carnitine O-Palmitoyltransferase
   l-carnitine + 13z,16z,19z-docosatrienoyl coenzyme a ⇌ CoA + 13z,16z,19z-docosatrienoylcarnitine  (cytosol)
   Genes: Cpt1a or Cpt1c or Cpt1b

419. Carnitine O-Palmitoyltransferase
   l-carnitine + all-cis-10,13,16,19-docosatetraenoyl-coa ⇌ CoA + 10z,13z,16z,19z-docosatetraenoylcarnitine  (cytosol)
   Genes: Cpt1a or Cpt1c or Cpt1b

420. Carnitine O-Palmitoyltransferase
   l-carnitine + cis,cis-11,14-eicosadienoyl-coa ⇌ CoA + 11z,14z-eicosadienoylcarnitine  (cytosol)
   Genes: Cpt1a or Cpt1c or Cpt1b

421. Carnitine O-Palmitoyltransferase
   l-carnitine + 13z,16z-docosadienoyl coenzyme a ⇌ H+ + CoA + 13z,16z-docosadienoylcarnitine  (cytosol)
   Genes: Cpt1a or Cpt1c or Cpt1b

422. Carnitine O-Palmitoyltransferase
   l-carnitine + cis,cis,cis-10,13,16-docosatrienoyl-coa ⇌ CoA + 10z,13z,16z-docosatrienoylcarnitine  (cytosol)
   Genes: Cpt1a or Cpt1c or Cpt1b

423. carnitine fatty-acyl transferase
   l-carnitine + heptadecanoyl coa ⇌ CoA + heptadecanoyl carnitine  (cytosol)
   Genes: Cpt1c or Cpt1b or Cpt1a

424. heptadecanoate transport into the mitochondria
   heptadecanoyl carnitine [cytosol] → heptadecanoyl carnitine [mitochondrion]
   Genes: Slc25a20

425. heptadecanoate transport into the mitochondria
   CoA + heptadecanoyl carnitine → l-carnitine + heptadecanoyl coa  (mitochondrion)
   Genes: Cpt2

426. acyl-CoA dehydrogenase (n-C17:0)
   FAD + heptadecanoyl coa → FADH2 + (2e)-heptadecenoyl-coa  (mitochondrion)
   Genes: Acadm or Acadl or Acadvl or Acad9

427. 3-hydroxyacyl-CoA dehydratase (n-C17:0)
   h2o + (2e)-heptadecenoyl-coa → 3-hydroxyheptadecanoyl-coa  (mitochondrion)
   Genes: Hadha

428. 3-hydroxyacyl-CoA dehydrogenase (n-C17:0)
   NAD+ + 3-hydroxyheptadecanoyl-coa → H+ + NADH + 3-oxoheptadecanoyl-coa  (mitochondrion)
   Genes: Hsd17b10 or Hadha or Hadh

429. acetyl-CoA C-acyltransferase (n-C17:0)
   CoA + 3-oxoheptadecanoyl-coa → acetyl-coa + pentadecanoyl coenzyme a  (mitochondrion)
   Genes: Acaa2 or Hadhb

430. acyl-CoA dehydrogenase (n-C15:0)
   FAD + pentadecanoyl coenzyme a → FADH2 + (2e)-pentadecenoyl coenzyme a  (mitochondrion)
   Genes: Acadm or Acadl or Acadvl or Acad9

431. 3-hydroxyacyl-CoA dehydratase (n-C15:0)
   h2o + (2e)-pentadecenoyl coenzyme a → 3-hydroxypentadecanoyl coenzyme a  (mitochondrion)
   Genes: Hadha

432. 3-hydroxyacyl-CoA dehydrogenase (n-C15:0)
   NAD+ + 3-hydroxypentadecanoyl coenzyme a → H+ + NADH + 3-oxoisopentadecanoyl-CoA(4-)  (mitochondrion)
   Genes: Hadha or Hadh

433. acetyl-CoA C-acyltransferase (n-C15:0)
   CoA + 3-oxoisopentadecanoyl-CoA(4-) → acetyl-coa + tridecanoyl coenzyme a  (mitochondrion)
   Genes: Hadha or Hadhb or Acaa2

434. acyl-CoA dehydrogenase (n-C13:0)
   FAD + tridecanoyl coenzyme a → FADH2 + (2e)-tridecenoyl-coa  (mitochondrion)
   Genes: Acadm or Acadl or Acadvl or Acad9

435. 3-hydroxyacyl-CoA dehydratase (n-C13:0)
   h2o + (2e)-tridecenoyl-coa → 3-hydroxytridecanoyl-coa  (mitochondrion)
   Genes: Hadha or Echs1

436. 3-hydroxyacyl-CoA dehydrogenase (n-C13:0)
   NAD+ + 3-hydroxytridecanoyl-coa → H+ + NADH + 3-oxotridecanoyl-coa  (mitochondrion)
   Genes: Hsd17b10 or Hadha or Hadh

437. acetyl-CoA C-acyltransferase (n-C13:0)
   CoA + 3-oxotridecanoyl-coa → acetyl-coa + undecanoyl coenzyme a  (mitochondrion)
   Genes: Hadha or Hadhb or Acaa2

438. acyl-CoA dehydrogenase (n-C11:0)
   FAD + undecanoyl coenzyme a → FADH2 + (2e)-undecenoyl-coa  (mitochondrion)
   Genes: Acadm or Acadl or Acadvl or Acad9

439. 3-hydroxyacyl-CoA dehydratase (n-C11:0)
   h2o + (2e)-undecenoyl-coa → 3-hydroxyundecanoyl-coa  (mitochondrion)
   Genes: Hadha or Echs1

440. 3-hydroxyacyl-CoA dehydrogenase (n-C11:0)
   NAD+ + 3-hydroxyundecanoyl-coa → H+ + NADH + 3-oxoundecanoyl-coa  (mitochondrion)
   Genes: Hsd17b10 or Hadha or Hadh

441. acetyl-CoA C-acyltransferase (n-C11:0)
   CoA + 3-oxoundecanoyl-coa → acetyl-coa + nonanoyl coenzyme a  (mitochondrion)
   Genes: Acaa2 or Hadhb

442. acyl-CoA dehydrogenase (n-C9:0)
   FAD + nonanoyl coenzyme a → FADH2 + (2e)-nonenoyl-coa  (mitochondrion)
   Genes: Acadm or Acadl or Acadvl or Acad9

443. 3-hydroxyacyl-CoA dehydratase (n-C9:0)
   h2o + (2e)-nonenoyl-coa → (3R)-hydroxynonanoyl-CoA  (mitochondrion)
   Genes: Hadha

444. 3-hydroxyacyl-CoA dehydrogenase (n-C9:0)
   NAD+ + (3R)-hydroxynonanoyl-CoA → H+ + NADH + 3-oxononanoyl-coa  (mitochondrion)
   Genes: Hadha or Hadh

445. acetyl-CoA C-acyltransferase (n-C9:0)
   CoA + 3-oxononanoyl-coa → acetyl-coa + heptanoyl coenzyme a  (mitochondrion)
   Genes: Acaa2 or Hadhb

446. acyl-CoA dehydrogenase (n-C7:0)
   FAD + heptanoyl coenzyme a → FADH2 + (2e)-heptenoyl-coa  (mitochondrion)
   Genes: Acadm or Acadl or Acadvl or Acad9

447. 3-hydroxyacyl-CoA dehydratase (n-C7:0)
   h2o + (2e)-heptenoyl-coa → 3-hydroxyheptanoyl-coa  (mitochondrion)
   Genes: Hadha

448. 3-hydroxyacyl-CoA dehydrogenase (n-C7:0)
   NAD+ + 3-hydroxyheptanoyl-coa → H+ + NADH + 3-oxoheptanoyl-coa  (mitochondrion)
   Genes: Hadha or Hadh

449. acetyl-CoA C-acyltransferase (n-C7:0)
   CoA + 3-oxoheptanoyl-coa → acetyl-coa + pentanoyl coenzyme a  (mitochondrion)
   Genes: Acaa2 or Hadhb

450. acyl-CoA dehydrogenase (n-C5:0)
   FAD + pentanoyl coenzyme a → FADH2 + (2e)-pentenoyl-coa  (mitochondrion)
   Genes: Acadm or Acadl or Acadvl or Acad9

451. 3-hydroxyacyl-CoA dehydratase (n-C5:0)
   h2o + (2e)-pentenoyl-coa → (S)-3-hydroxypentanoyl-CoA  (mitochondrion)
   Genes: Hadha

452. 3-hydroxyacyl-CoA dehydrogenase (n-C5:0)
   NAD+ + (S)-3-hydroxypentanoyl-CoA → H+ + NADH + 3-oxopentanoyl-coa  (mitochondrion)
   Genes: Hadha or Hadh

453. acetyl-CoA C-acyltransferase (n-C5:0)
   CoA + 3-oxopentanoyl-coa → acetyl-coa + propanoyl-coa  (mitochondrion)
   Genes: Acaa2 or Hadhb

454. Enoyl Coenzyme A Hydratase
   h2o + (2e)-heptadecenoyl-coa → 3-hydroxyheptadecanoyl-coa  (mitochondrion)
   Genes: Hadha or Echs1

455. Beta oxidation of long chain fatty acid (odd chain)
   h2o + CoA + NAD+ + FAD + heptadecanoyl coa → acetyl-coa + H+ + NADH + FADH2 + pentadecanoyl coenzyme a  (mitochondrion)
   Genes: (Acadl or Acadvl or Acad9) and Hadha and Hadhb

456. Dehydrogenation of Heptadecanoyl Coa
   FAD + heptadecanoyl coa → FADH2 + trans-2-heptadecenoyl-CoA(4-)  (mitochondrion)
   Genes: Acadl

457. Hydrolysis of Heptadecenoyl Coa
   h2o + trans-2-heptadecenoyl-CoA(4-) → CoA + H+ + trans-delta-2-heptadecanoic acid  (mitochondrion)
   Genes: LOC100753522 or Acot7 or LOC100761464 or Acot13

458. carnitine O-palmitoyltransferase
   l-carnitine + Lignoceroyl coenzyme A ⇌ CoA + Tetracosanoyl-carnitine  (cytosol)
   Genes: Cpt1c or Cpt1b or Cpt1a

459. transport into the mitochondria (carnitine)
   Tetracosanoyl-carnitine [cytosol] → Tetracosanoyl-carnitine [mitochondrion]
   Genes: Slc25a20

460. transport into the mitochondria (carnitine)
   CoA + Tetracosanoyl-carnitine → l-carnitine + Lignoceroyl coenzyme A  (mitochondrion)
   Genes: Cpt2

461. RE0579
   h2o + Lignoceroyl coenzyme A ⇌ CoA + H+ + lignocerate; tetracosanoic acid  (mitochondrion)
   Genes: LOC100772859 or Acot7

462. carnitine O-palmitoyltransferase
   l-carnitine + 6Z,9Z-octadecadienoyl-CoA ⇌ CoA + linoelaidyl carnitine  (cytosol)
   Genes: Cpt1b or Cpt1a or Cpt1c

463. transport into the mitochondria (carnitine)
   linoelaidyl carnitine [cytosol] → linoelaidyl carnitine [mitochondrion]
   Genes: Slc25a20

464. carnitine transferase
   CoA + linoelaidyl carnitine → l-carnitine + 6Z,9Z-octadecadienoyl-CoA  (mitochondrion)
   Genes: Cpt2

465. acyl-CoA dehydrogenase (n-6,C18:2)
   FAD + 6Z,9Z-octadecadienoyl-CoA → FADH2 + trans,trans,trans-2,9,12-octadecatrienoyl-coa  (mitochondrion)
   Genes: Acadm or Acadl or Acadvl or Acad9

466. 3-hydroxyacyl-CoA dehydratase (n-6,C18:2)
   h2o + trans,trans,trans-2,9,12-octadecatrienoyl-coa → (3S)-3-Hydroxylinoleoyl-CoA  (mitochondrion)
   Genes: Hadha

467. 3-hydroxyacyl-CoA dehydrogenase (n-6,C18:2)
   NAD+ + (3S)-3-Hydroxylinoleoyl-CoA → H+ + NADH + 3-oxo-(9E,12E)-octadecadienoyl-CoA  (mitochondrion)
   Genes: Hsd17b10 or Hadha or Hadh

468. acetyl-CoA C-acyltransferase (n-6,C18:2)
   CoA + 3-oxo-(9E,12E)-octadecadienoyl-CoA → acetyl-coa + trans7,10-hexadecadienoyl coenzyme a  (mitochondrion)
   Genes: Acaa2 or Hadhb

469. acyl-CoA dehydrogenase (n-6,C16:2)
   FAD + trans7,10-hexadecadienoyl coenzyme a → FADH2 + trans,trans,trans-2,7,10-hexadecatrienoyl-coa  (mitochondrion)
   Genes: Acadm or Acadl or Acadvl or Acad9

470. 3-hydroxyacyl-CoA dehydratase (n-6,C16:2)
   h2o + trans,trans,trans-2,7,10-hexadecatrienoyl-coa → (S)-3-Hydroxy-7Z,10Z-Hexadecadienoyl-CoA  (mitochondrion)
   Genes: Hadha

471. 3-hydroxyacyl-CoA dehydrogenase (n-6,C16:2)
   NAD+ + (S)-3-Hydroxy-7Z,10Z-Hexadecadienoyl-CoA → H+ + NADH + 3-Oxo-7Z,10Z-Hexadecadienoyl-CoA  (mitochondrion)
   Genes: Hsd17b10 or Hadha or Hadh

472. acetyl-CoA C-acyltransferase (n-6,C16:2)
   CoA + 3-Oxo-7Z,10Z-Hexadecadienoyl-CoA → acetyl-coa + trans5,8tetradecadienoyl coenzyme a  (mitochondrion)
   Genes: Acaa2 or Hadhb

473. acyl-CoA dehydrogenase (n-6,C14:2)
   FAD + trans5,8tetradecadienoyl coenzyme a → FADH2 + trans,trans,trans-2,5,8-tetradecatrienoyl-coa  (mitochondrion)
   Genes: Acadm or Acadl or Acadvl or Acad9

474. 3-hydroxyacyl-CoA dehydratase (n-6,C14:2)
   h2o + trans,trans,trans-2,5,8-tetradecatrienoyl-coa → (S)-3-hydroxy-(5E,8E)-tetradecadienoyl-CoA  (mitochondrion)
   Genes: Hadha

475. 3-hydroxyacyl-CoA dehydrogenase (n-6,C14:2)
   NAD+ + (S)-3-hydroxy-(5E,8E)-tetradecadienoyl-CoA → H+ + NADH + (S)-3-hydroxy-(5E,8E)-tetradecadienoyl-CoA  (mitochondrion)
   Genes: Hsd17b10 or Hadha or Hadh

476. acetyl-CoA C-acyltransferase (n-6,C14:2)
   CoA + (S)-3-hydroxy-(5E,8E)-tetradecadienoyl-CoA → acetyl-coa + trans 3,6 dodecadienoyl coenzyme a  (mitochondrion)
   Genes: Acaa2 or Hadhb

477. Dodecenoyl-CoA isomerase (n-6,C12:2)
   trans 3,6 dodecadienoyl coenzyme a ⇌ trans 2,6 dodecadienoyl coenzyme a  (mitochondrion)
   Genes: Eci1

478. 3-hydroxyacyl-CoA dehydratase (n-6,C12:1)
   h2o + trans 2,6 dodecadienoyl coenzyme a → (3s)-3-hydroxydodec-cis-6-enoyl-coa  (mitochondrion)
   Genes: Hadha

479. Hydrolysis of Trans7, 10-Hexadecadienoylcoa to 7Z, 10Z-Hexadecadienoic Acid
   h2o + trans7,10-hexadecadienoyl coenzyme a → CoA + H+ + 7z,10z-hexadecadienoic acid  (mitochondrion)
   Genes: Acot13

480. 3-hydroxyacyl-CoA dehydrogenase (n-6,C18:2)
   NAD+ + (3S)-3-Hydroxylinoleoyl-CoA → H+ + NADH + 3-oxolinoleoyl-coa; 3-oxo-(9z,12z)-9,12-octadecadienoyl coa  (mitochondrion)
   Genes: Hadha

481. acetyl-CoA C-acyltransferase (n-6,C18:2)
   CoA + 3-oxolinoleoyl-coa; 3-oxo-(9z,12z)-9,12-octadecadienoyl coa → acetyl-coa + cis,cis-palmito-7,10-dienoyl coenzyme a  (mitochondrion)
   Genes: Acaa2 or Hadhb

482. Beta oxidation of fatty acid
   h2o + CoA + NAD+ + FAD + cis,cis-palmito-7,10-dienoyl coenzyme a → acetyl-coa + H+ + NADH + FADH2 + cis,cis-myristo-5,8-dienoyl coenzyme a  (mitochondrion)
   Genes: (Acadvl or Acadl) and Hadha and Hadhb

483. acyl-CoA dehydrogenase (n-6,C16:2)
   FAD + cis,cis-palmito-7,10-dienoyl coenzyme a → FADH2 + trans,cis,cis-2,7,10-hexadecatrienoyl-coa  (mitochondrion)
   Genes: Acadl or Acadvl or Acad9

484. 3-hydroxyacyl-CoA dehydratase (n-6,C16:2)
   h2o + trans,cis,cis-2,7,10-hexadecatrienoyl-coa ⇌ (3S)-3-Hydroxy-cis,cis-palmito-7,10-dienoyl-CoA  (mitochondrion)
   Genes: Hadha

485. 3-hydroxyacyl-CoA dehydrogenase (n-6,C16:2)
   NAD+ + (3S)-3-Hydroxy-cis,cis-palmito-7,10-dienoyl-CoA → H+ + NADH + 3-oxo-(7Z,10Z)-hexadecadienoyl-CoA  (mitochondrion)
   Genes: Hadha

486. acetyl-CoA C-acyltransferase (n-6,C16:2)
   CoA + 3-oxo-(7Z,10Z)-hexadecadienoyl-CoA → acetyl-coa + cis,cis-myristo-5,8-dienoyl coenzyme a  (mitochondrion)
   Genes: Acaa2 or Hadhb

487. 3-hydroxyacyl-CoA dehydratase (n-6,C18:2)
   h2o + trans,cis,cis-2,9,12-octadecatrienoyl coenzyme a ⇌ (3S)-3-Hydroxylinoleoyl-CoA  (mitochondrion)
   Genes: Hadha

488. Enoyl Coenzyme A Hydratase
   8 h2o + 8 CoA + 8 NAD+ + 6 FAD + 6Z,9Z-octadecadienoyl-CoA → 9 acetyl-coa + 8 H+ + 8 NADH + 6 FADH2  (mitochondrion)
   Genes: Hsd17b10 or Acadvl or Acadl or Acadm or Echs1 or Hadhb or Acaa2 or Acad9

489. Palmitoyl-CoA:L-carnitine O-palmitoyltransferase Fatty acid metabolism EC:2.3.1.21
   l-carnitine + linoleic coenzyme a ⇌ CoA + linoleyl carnitine  (cytosol)
   Genes: Cpt1c or Cpt1b or Cpt1a

490. transport into the mitochondria (carnitine)
   linoleyl carnitine [cytosol] → linoleyl carnitine [mitochondrion]
   Genes: Slc25a20

491. carnitine transferase
   CoA + linoleyl carnitine → l-carnitine + linoleic coenzyme a  (mitochondrion)
   Genes: Cpt2

492. mitochondrial acyl-CoA thioesterase (C18:13)
   h2o + linoleic coenzyme a → CoA + H+ + Linoleic Acid  (mitochondrion)
   Genes: Acot7 or Acot11 or Acot13 or Them4 or Them5

493. Long-Chain-Fatty-Acid- Coenzyme A Ligase
   CoA + atp c10h12n5o13p3 + Linoleic Acid ⇌ amp c10h12n5o7p + diphosphate + linoleic coenzyme a  (mitochondrion)
   Genes: Acsl4 or Acsl3 or Acsl1 or Acsl5 or Acsl6

494. Beta oxidation of fatty acid
   h2o + CoA + NAD+ + FAD + linoleic coenzyme a → acetyl-coa + H+ + NADH + FADH2 + cis,cis-palmito-7,10-dienoyl coenzyme a  (mitochondrion)
   Genes: (Acadl or Acadvl) and Hadha and Hadhb

495. Fatty Acid Beta Oxidation (C18:2->C16:2), Mitochondrial
   h2o + CoA + NAD+ + FAD + linoleic coenzyme a → acetyl-coa + H+ + NADH + FADH2 + 7,10-hexadecadienoyl coenzyme a  (mitochondrion)
   Genes: (Acadl or Acadvl) and Hadha and Hadhb

496. Fatty Acid Beta Oxidation (C16:2->C14:2), Mitochondrial
   h2o + CoA + NAD+ + FAD + 7,10-hexadecadienoyl coenzyme a → acetyl-coa + H+ + NADH + FADH2 + cis,cis-myristo-5,8-dienoyl coenzyme a  (mitochondrion)
   Genes: Acadvl and Hadha and Hadhb

497. acyl-CoA dehydrogenase (n-6,C18:2)
   FAD + linoleic coenzyme a → FADH2 + trans,cis,cis-2,9,12-octadecatrienoyl coenzyme a  (mitochondrion)
   Genes: Acadl or Acadvl or Acad9

498. carnitine O-palmitoyltransferase
   l-carnitine + (9Z,12Z,15Z-Octadecatrienoyl) coenzyme A ⇌ CoA + alpha-linolenyl carnitine  (cytosol)
   Genes: Cpt1c or Cpt1b or Cpt1a

499. transport into the mitochondria (carnitine)
   alpha-linolenyl carnitine [cytosol] → alpha-linolenyl carnitine [mitochondrion]
   Genes: Slc25a20

500. carnitine transferase
   CoA + alpha-linolenyl carnitine → l-carnitine + (9Z,12Z,15Z-Octadecatrienoyl) coenzyme A  (mitochondrion)
   Genes: Cpt2

501. 3-hydroxyacyl-CoA dehydratase (n-3,C18:3)
   h2o + (9Z,12Z,15Z-Octadecatrienoyl) coenzyme A ⇌ (S)-3-hyroxy-(9Z,12Z,15Z)-octadecatrienoyl-CoA  (mitochondrion)
   Genes: Hadha

502. 3-hydroxyacyl-CoA dehydrogenase (n-3,C18:3)
   NAD+ + (S)-3-hyroxy-(9Z,12Z,15Z)-octadecatrienoyl-CoA → H+ + NADH + 3-oxo-(9Z,12Z,15Z)-octadecatrienoyl-CoA  (mitochondrion)
   Genes: Hadha

503. acetyl-CoA C-acyltransferase (n-3,C18:3)
   CoA + 3-oxo-(9Z,12Z,15Z)-octadecatrienoyl-CoA → acetyl-coa + (7Z,10Z,13Z)-hexadecatrienoyl-CoA  (mitochondrion)
   Genes: Acaa2 or Hadhb

504. acyl-CoA dehydrogenase (n-3,C16:3)
   FAD + (7Z,10Z,13Z)-hexadecatrienoyl-CoA → FADH2 + 2,7,10,13-hexadecatetraenoyl coenzyme a  (mitochondrion)
   Genes: Acadl or Acadvl or Acad9

505. 3-hydroxyacyl-CoA dehydratase (n-3,C16:3)
   h2o + 2,7,10,13-hexadecatetraenoyl coenzyme a ⇌ (S)-3-hydroxy-(7Z,10Z,13Z)-hexadecatrienoyl-CoA  (mitochondrion)
   Genes: Hadha

506. 3-hydroxyacyl-CoA dehydrogenase (n-3,C16:3)
   NAD+ + (S)-3-hydroxy-(7Z,10Z,13Z)-hexadecatrienoyl-CoA → H+ + NADH + 3-oxo-(7Z,10Z,13Z)-hexadecatrienoyl-CoA  (mitochondrion)
   Genes: Hadha

507. acetyl-CoA C-acyltransferase (n-3,C16:3)
   CoA + 3-oxo-(7Z,10Z,13Z)-hexadecatrienoyl-CoA → acetyl-coa + cis,cis,cis-5,8,11-tetradecatrienoyl-coa  (mitochondrion)
   Genes: Acaa2 or Hadhb

508. Hydrolysis of 7, 10, 13-Hexadecatrienoylcoa to 7, 10, 13-Hexadecatrienoic Acid
   h2o + (7Z,10Z,13Z)-hexadecatrienoyl-CoA → CoA + H+ + (z,z,z)-7,10,13-hexadecatrienoic acid  (mitochondrion)
   Genes: Acot7 or LOC100761464 or Acot13

509. Enoyl Coenzyme A Hydratase
   8 h2o + 8 CoA + 8 NAD+ + 5 FAD + (9Z,12Z,15Z-Octadecatrienoyl) coenzyme A → 9 acetyl-coa + 8 H+ + 8 NADH + 5 FADH2  (mitochondrion)
   Genes: Hsd17b10 or Acadvl or Acadl or Acadm or Echs1 or Hadhb or Acaa2 or Acad9

510. carnitine O-palmitoyltransferase
   l-carnitine + gamma-linolenoyl-coa ⇌ CoA + gamma-linolenyl carnitine  (cytosol)
   Genes: Cpt1c or Cpt1b or Cpt1a

511. transport into the mitochondria (carnitine)
   gamma-linolenyl carnitine [cytosol] → gamma-linolenyl carnitine [mitochondrion]
   Genes: Slc25a20

512. carnitine transferase
   CoA + gamma-linolenyl carnitine → l-carnitine + gamma-linolenoyl-coa  (mitochondrion)
   Genes: Cpt2

513. carnitine O-palmitoyltransferase
   l-carnitine + nervonyl coenzyme a ⇌ CoA + nervonyl carnitine; cis-15-tetracosenoyl carnitin 24:1 cis,  (cytosol)
   Genes: Cpt1c or Cpt1b or Cpt1a

514. transport into the mitochondria (carnitine)
   nervonyl carnitine; cis-15-tetracosenoyl carnitin 24:1 cis, [cytosol] → nervonyl carnitine; cis-15-tetracosenoyl carnitin 24:1 cis, [mitochondrion]
   Genes: Slc25a20

515. carnitine transferase
   CoA + nervonyl carnitine; cis-15-tetracosenoyl carnitin 24:1 cis, → l-carnitine + nervonyl coa; (z)-tetracos-15-enoyl coa  (mitochondrion)
   Genes: Cpt2

516. transport of 11-octadecenoyl carnitine into the mitochondrial matrix
   l-carnitine + cis-vaccenoyl CoA ⇌ CoA + 11-octadecenoyl carnitine  (cytosol)
   Genes: Cpt1a or Cpt1b or Cpt1c

517. transport of 11-octadecenoyl carnitine into the mitochondrial matrix
   11-octadecenoyl carnitine [cytosol] ⇌ 11-octadecenoyl carnitine [mitochondrion]
   Genes: Slc25a20

518. transport of 11-octadecenoyl carnitine into the mitochondrial matrix
   CoA + 11-octadecenoyl carnitine → l-carnitine + cis-vaccenoyl CoA  (mitochondrion)
   Genes: Cpt2

519. carnitine fatty-acyl transferase
   l-carnitine + pentadecanoyl coenzyme a ⇌ CoA + pendtadenoyl carnitine  (cytosol)
   Genes: Cpt1a or Cpt1b or Cpt1c

520. pentadecanoate transport into the mitochondria
   pendtadenoyl carnitine [cytosol] → pendtadenoyl carnitine [mitochondrion]
   Genes: Slc25a20

521. pentadecanoate transport into the mitochondria
   CoA + pendtadenoyl carnitine → l-carnitine + pentadecanoyl coenzyme a  (mitochondrion)
   Genes: Cpt2

522. Malonylcoa->Malonylcarnitine
   H+ + l-carnitine + malonyl coa c24h33n7o19p3s ⇌ CoA + Malonylcarnitine  (cytosol)
   Genes: Cpt1b or Cpt1a or Cpt1c or Cpt2

523. carnitine fatty-acyl transferase
   l-carnitine + rtotal2coa c ⇌ CoA + rtotal2crn  (cytosol)
   Genes: Cpt1c or Cpt1b or Cpt1a

524. R group transport into the mitochondria
   rtotal2crn [cytosol] → rtotal2crn [mitochondrion]
   Genes: Slc25a20

525. R group transport into the mitochondria
   CoA + rtotal2crn → l-carnitine + rtotal2coa  (mitochondrion)
   Genes: Cpt2

526. carnitine fatty-acyl transferase
   l-carnitine + rtotal3coa c ⇌ CoA + rtotal3crn c  (cytosol)
   Genes: Cpt1c or Cpt1b or Cpt1a

527. R group transport into the mitochondria
   rtotal3crn c [cytosol] → rtotal3crn c [mitochondrion]
   Genes: Slc25a20

528. R group transport into the mitochondria
   CoA + rtotal3crn c → l-carnitine + rtotal3coa c  (mitochondrion)
   Genes: Cpt2

529. carnitine fatty-acyl transferase
   rtotalcoa c + l-carnitine ⇌ CoA + rtotalcrn  (cytosol)
   Genes: Cpt1c or Cpt1b or Cpt1a

530. R group transport into the mitochondria
   rtotalcrn [cytosol] → rtotalcrn [mitochondrion]
   Genes: Slc25a20

531. R group transport into the mitochondria
   CoA + rtotalcrn → l-carnitine + rtotalcoa  (mitochondrion)
   Genes: Cpt2

532. carnitine O-palmitoyltransferase
   l-carnitine + stearidonyl coenzyme a ⇌ CoA + stearidonyl carnitine  (cytosol)
   Genes: Cpt1c or Cpt1b or Cpt1a

533. transport into the mitochondria (carnitine)
   stearidonyl carnitine [cytosol] → stearidonyl carnitine [mitochondrion]
   Genes: Slc25a20

534. carnitine transferase
   CoA + stearidonyl carnitine → l-carnitine + stearidonyl coenzyme a  (mitochondrion)
   Genes: Cpt2

535. carnitine O-palmitoyltransferase
   l-carnitine + tetracosapentaenoyl coenzyme a, n-3 ⇌ CoA + tetracosapentaenoyl carnitine 3  (cytosol)
   Genes: Cpt1c or Cpt1b or Cpt1a

536. transport into the mitochondria (carnitine)
   tetracosapentaenoyl carnitine 3 [cytosol] → tetracosapentaenoyl carnitine 3 [mitochondrion]
   Genes: Slc25a20

537. carnitine transferase
   CoA + tetracosapentaenoyl carnitine 3 → l-carnitine + tetracosapentaenoyl coenzyme a, n-3  (mitochondrion)
   Genes: Cpt2

538. carnitine O-palmitoyltransferase
   l-carnitine + tetracosapentaenoyl coenzyme a, n-6 ⇌ CoA + tetracosapentaenoyl carnitine 6  (cytosol)
   Genes: Cpt1c or Cpt1b or Cpt1a

539. transport into the mitochondria (carnitine)
   tetracosapentaenoyl carnitine 6 [cytosol] → tetracosapentaenoyl carnitine 6 [mitochondrion]
   Genes: Slc25a20

540. carnitine transferase
   CoA + tetracosapentaenoyl carnitine 6 → l-carnitine + tetracosapentaenoyl coenzyme a, n-6  (mitochondrion)
   Genes: Cpt2

541. acyl-CoA dehydrogenase (n-6,C24:5)
   FAD + tetracosapentaenoyl coenzyme a, n-6 → FADH2 + (6Z,9Z,12Z,15Z)-tetracosahexaenoyl-CoA  (mitochondrion)
   Genes: Acadvl

542. 3-hydroxyacyl-CoA dehydratase (n-6,C24:5)
   h2o + (6Z,9Z,12Z,15Z)-tetracosahexaenoyl-CoA ⇌ (S)-3-hydroxy-(6Z,9Z,12Z,15Z,18Z)-tetracosapentaenoyl-CoA  (mitochondrion)
   Genes: Hadha

543. 3-hydroxyacyl-CoA dehydrogenase (n-6,C24:5)
   NAD+ + (S)-3-hydroxy-(6Z,9Z,12Z,15Z,18Z)-tetracosapentaenoyl-CoA → H+ + NADH + (6Z,9Z,12Z,15Z,18Z)-3-oxotetracosapentaenoyl-CoA(4-)  (mitochondrion)
   Genes: Hadha

544. acetyl-CoA C-acyltransferase (n-6,C24:5)
   CoA + (6Z,9Z,12Z,15Z,18Z)-3-oxotetracosapentaenoyl-CoA(4-) → acetyl-coa + docosa-4,7,10,13,16-pentaenoyl coenzyme a  (mitochondrion)
   Genes: Acaa2 or Hadhb

545. carnitine O-palmitoyltransferase
   l-carnitine + tetracosatetraenoyl coenzyme a ⇌ CoA + tetracosatetraenoyl carnitine  (cytosol)
   Genes: Cpt1c or Cpt1b or Cpt1a

546. transport into the mitochondria (carnitine)
   tetracosatetraenoyl carnitine [cytosol] → tetracosatetraenoyl carnitine [mitochondrion]
   Genes: Slc25a20

547. carnitine transferase
   CoA + tetracosatetraenoyl carnitine → l-carnitine + tetracosatetraenoyl coenzyme a  (mitochondrion)
   Genes: Cpt2

548. acyl-CoA dehydrogenase (n-6,C24:4)
   FAD + tetracosatetraenoyl coenzyme a → FADH2 + 2-trans-9,12,15,18-all-cis-tetracosapentaenoyl-coa  (mitochondrion)
   Genes: Acadvl

549. 3-hydroxyacyl-CoA dehydratase (n-6,C24:4)
   h2o + 2-trans-9,12,15,18-all-cis-tetracosapentaenoyl-coa ⇌ 3(s)-hydroxy-tetracosa-12,15,18,21-all-cis-tetraenoyl-coa  (mitochondrion)
   Genes: Hadha

550. 3-hydroxyacyl-CoA dehydrogenase (n-6,C24:4)
   NAD+ + 3(s)-hydroxy-tetracosa-12,15,18,21-all-cis-tetraenoyl-coa → H+ + NADH + 3-oxo-tetracosa-9,12,15,18-all-cis-tetraenoyl-coa  (mitochondrion)
   Genes: Hadha

551. acetyl-CoA C-acyltransferase (n-6,C24:4)
   CoA + 3-oxo-tetracosa-9,12,15,18-all-cis-tetraenoyl-coa → acetyl-coa + adrenyl coenzyme a  (mitochondrion)
   Genes: Acaa2 or Hadhb

552. carnitine O-palmitoyltransferase
   l-carnitine + timnodonyl coenzyme a ⇌ CoA + O-timnodonyl-L-carnitine  (cytosol)
   Genes: Cpt1b or Cpt1a or Cpt1c or Cpt2

553. transport into the mitochondria (carnitine)
   O-timnodonyl-L-carnitine [cytosol] → O-timnodonyl-L-carnitine [mitochondrion]
   Genes: Slc25a20

554. carnitine transferase
   CoA + O-timnodonyl-L-carnitine → l-carnitine + timnodonyl coenzyme a  (mitochondrion)
   Genes: Cpt2

555. acyl-CoA thioesterase (C18:32)
   h2o + (9Z,12Z,15Z-Octadecatrienoyl) coenzyme A → H+ + CoA + alpha-linolenic acid, c18:3, n-3  (cytosol)
   Genes: Acot7 or Acot11 or Acot13 or LOC100773433

556. fatty-acid--CoA ligase, EC 6.2.1.3
   atp c10h12n5o13p3 + CoA + alpha-linolenic acid, c18:3, n-3 → amp c10h12n5o7p + diphosphate + (9Z,12Z,15Z-Octadecatrienoyl) coenzyme A  (cytosol)
   Genes: Acsl1 or Acsl3 or Acsbg1 or Acsl4 or Acsl6 or LOC100772169 or Acsbg2 or Acsl5 or LOC100773414 or Slc27a3

557. HMR 2472
   H+ + o2 + NADPH + (9Z,12Z,15Z-Octadecatrienoyl) coenzyme A → 2 h2o + NADP+ + stearidonyl coenzyme a  (cytosol)
   Genes: Fads2 or Fads1 or Fads3

558. fatty-acid--CoA ligase
   atp c10h12n5o13p3 + CoA + stearidonic acid c18:4, n-3 ⇌ amp c10h12n5o7p + diphosphate + stearidonyl coenzyme a  (cytosol)
   Genes: Acsl1 or Acsl3 or Acsbg1 or Acsl4 or Acsl6 or LOC100772169 or Acsbg2 or Acsl5 or LOC100773414 or Slc27a3

559. acyl-CoA thioesterase (C18:4)
   h2o + stearidonyl coenzyme a → H+ + CoA + stearidonic acid c18:4, n-3  (cytosol)
   Genes: Acot7 or Acot11 or Acot13 or LOC100773433

560. Long-Chain-Fatty-Acid---Coa Ligase
   atp c10h12n5o13p3 + 8 H+ + CoA + stearidonic acid c18:4, n-3 → amp c10h12n5o7p + diphosphate + stearoyl-coa (n-c18:0coa)  (cytosol)
   Genes: Slc27a1 or Slc27a4 or Acsl4 or Acsl3 or Acsbg2 or Slc27a2 or Acsl1 or Acsl6 or Acsl5 or Acsbg1 or Slc27a3

561. Stearoyl Coenzyme A 9-Desaturase
   H+ + o2 + NADPH + stearoyl-coa (n-c18:0coa) → 2 h2o + NADP+ + 13z-octadecenoyl coenzyme a  (cytosol)
   Genes: LOC100750890 or Scd5

562. Long-Chain-Fatty-Acid Coenzyme A Ligase
   atp c10h12n5o13p3 + CoA + 13z-octadecenoic acid ⇌ amp c10h12n5o7p + diphosphate + 13z-octadecenoyl coenzyme a  (cytosol)
   Genes: Acsl4 or Acsbg1 or Acsl3 or Acsbg2 or Slc27a2 or Acsl1 or Acsl6 or Acsl5

563. Palmitoyl Coenzyme A Hydrolase
   h2o + 13z-octadecenoyl coenzyme a → H+ + CoA + 13z-octadecenoic acid  (cytosol)
   Genes: LOC100753222 or LOC100753824 or Acot7 or Baat or LOC100756541 or Them5 or Them4 or LOC100772859 or LOC100773433 or LOC118238884

564. Long-Chain-Fatty-Acid Coenzyme A Ligase
   atp c10h12n5o13p3 + CoA + 7z-octadecenoic acid ⇌ amp c10h12n5o7p + diphosphate + 13z-octadecenoyl coenzyme a  (cytosol)
   Genes: Acsl4 or Acsbg1 or Acsl3 or Acsbg2 or Slc27a2 or Acsl1 or Acsl6 or Acsl5

Subsystem: FATTY ACID METABOLISM